Pathway: Biosynthesis of various siderophores - Bacillus thuringiensis serovar kurstaki YBT-1520
KEGG pathway bthr00975
Organism: Bacillus thuringiensis serovar kurstaki YBT-1520 (Prokaryotes > Bacteria > Bacilli > Bacillus)
Genes are placed on KEGG's reference pathway by orthology. The organism may not use every step.
Only part of this genome's gene assignments is listed here.
Class: Metabolism > Biosynthesis of other secondary metabolites

Reactions
* L-Serine => O-Phospho-L-serine. ATP + L-Serine <=> ADP + O-Phospho-L-serine (R12344, EC 2.7.1.225). Catalysed by L-serine kinase (ATP) / ParB family transcriptional regulator, heme-responsive regulator: YBT1520_29789.
* Links L-2,4-Diaminobutanoate and 1,3-Diaminopropane. L-2,4-Diaminobutanoate <=> 1,3-Diaminopropane + CO2 (R07650, EC 4.1.1.86). Catalysed by L-2,4-diaminobutyrate decarboxylase: YBT1520_30349.

Other genes on the map
* YBT1520_10695: siderophore biosynthesis protein [K24108; EC 6.3.2.-]
* YBT1520_10700: petrobactin biosynthesis protein AsbB [K24109; EC 6.3.2.-]

Modules complete in this genome
* Petrobactin biosynthesis, spermidine => petrobactin (M01060)
